Cecum.out.p_ctg.gfa.seq.fa.len.circular.fa.009 (ParkinsonLab/ChickenGIT_modeling), a genome-scale metabolic model of an organism or community that the file does not name: subsystems with one or two reactions (part 2 of 2)

nicotine degradation II (pyrrolidine pathway)
- H2O + NADP + 4-Oxobutanoate -> 2 H+ + NADPH + Succinate in the cytosol. Succinate-semialdehyde:NADP+ oxidoreductase (EC 1.2.1.79), encoded by Cecum_out_p_ctg_gfa_seq_fa_len_circular__186080_184671.

jadomycin biosynthesis
- ATP + Acetyl-CoA + H2CO3 -> Phosphate + H+ + ADP + Malonyl-CoA in the cytosol. Acetyl-CoA:carbon-dioxide ligase (ADP-forming) (EC 6.4.1.2), encoded by Cecum_out_p_ctg_gfa_seq_fa_len_circular__476929_476153 and Cecum_out_p_ctg_gfa_seq_fa_len_circular__477761_476952.

CDP-diacylglycerol biosynthesis II
- H+ + NADH + Glycerone-phosphate -> NAD + Glycerol-3-phosphate in the cytosol. sn-Glycerol-3-phosphate:NAD+ 2-oxidoreductase (EC 1.1.1.8), encoded by Cecum_out_p_ctg_gfa_seq_fa_len_circular__49964_48984.
- H+ + NADPH + Glycerone-phosphate -> NADP + Glycerol-3-phosphate in the cytosol. sn-Glycerol-3-phosphate:NADP+ 2-oxidoreductase (EC 1.1.1.94), encoded by Cecum_out_p_ctg_gfa_seq_fa_len_circular__49964_48984.

CDP-diacylglycerol biosynthesis I
- H+ + NADH + Glycerone-phosphate -> NAD + Glycerol-3-phosphate in the cytosol. sn-Glycerol-3-phosphate:NAD+ 2-oxidoreductase (EC 1.1.1.8), encoded by Cecum_out_p_ctg_gfa_seq_fa_len_circular__49964_48984.
- H+ + NADPH + Glycerone-phosphate -> NADP + Glycerol-3-phosphate in the cytosol. sn-Glycerol-3-phosphate:NADP+ 2-oxidoreductase (EC 1.1.1.94), encoded by Cecum_out_p_ctg_gfa_seq_fa_len_circular__49964_48984.

CDP-diacylglycerol biosynthesis III
- H+ + NADH + Glycerone-phosphate -> NAD + Glycerol-3-phosphate in the cytosol. sn-Glycerol-3-phosphate:NAD+ 2-oxidoreductase (EC 1.1.1.8), encoded by Cecum_out_p_ctg_gfa_seq_fa_len_circular__49964_48984.
- H+ + NADPH + Glycerone-phosphate -> NADP + Glycerol-3-phosphate in the cytosol. sn-Glycerol-3-phosphate:NADP+ 2-oxidoreductase (EC 1.1.1.94), encoded by Cecum_out_p_ctg_gfa_seq_fa_len_circular__49964_48984.

PWY3
- H2O + Cys-Gly -> Glycine + L-Cysteine in the cytosol. L-cysteinylglycine dipeptidase (EC 3.4.13.18), encoded by Cecum_out_p_ctg_gfa_seq_fa_len_circular__1013390_1014724.

L-threonine degradation I
- Phosphate + Propionyl-CoA <-> CoA + Propionyl phosphate in the cytosol. propanoyl-CoA:phosphate propanoyltransferase (EC 2.3.1.222), encoded by Cecum_out_p_ctg_gfa_seq_fa_len_circular__43121_42132.
- H+ + ATP + Isobutyrate <-> ADP + 2-Methylpropionyl phosphate in the cytosol. ATP:branched-chain-fatty-acid 1-phosphotransferase (EC 2.7.2.7, 2.7.2.1, 2.7.2.15, 2.7.2.14), encoded by Cecum_out_p_ctg_gfa_seq_fa_len_circular__42081_40900.

folate polyglutamylation
- ATP + Formate + Tetrahydrofolate -> Phosphate + ADP + 10-Formyltetrahydrofolate in the cytosol. Formate:tetrahydrofolate ligase (ADP-forming) (EC 6.3.4.3), encoded by Cecum_out_p_ctg_gfa_seq_fa_len_circular__1313616_1315268.

glycerol degradation V
- NAD + Glycerol <-> H+ + NADH + Glycerone in the cytosol. glycerol:NAD+ 2-oxidoreductase (EC 1.1.1.6), encoded by Cecum_out_p_ctg_gfa_seq_fa_len_circular__1165566_1166795.

glycerol degradation II
- NAD + Glycerol <-> H+ + NADH + Glycerone in the cytosol. glycerol:NAD+ 2-oxidoreductase (EC 1.1.1.6), encoded by Cecum_out_p_ctg_gfa_seq_fa_len_circular__1165566_1166795.

methylglyoxal degradation III
- NAD + Glycerol <-> H+ + NADH + D-Glyceraldehyde in the cytosol. Glycerol:NAD+ oxidoreductase (EC 1.1.1.1), encoded by Cecum_out_p_ctg_gfa_seq_fa_len_circular__1164390_1166792.
- NADP + Glycerol <-> H+ + NADPH + D-Glyceraldehyde in the cytosol. Glycerol:NADP+ oxidoreductase (EC 1.1.1.2), encoded by Cecum_out_p_ctg_gfa_seq_fa_len_circular__1165566_1166795 or Cecum_out_p_ctg_gfa_seq_fa_len_circular__183885_182737.

galactitol degradation
- ATP + D-Tagatose 6-phosphate -> H+ + ADP + D-Tagatose 1,6-biphosphate in the cytosol. ATP:D-tagatose-6-phosphate 1-phosphotransferase (EC 2.7.1.11), encoded by Cecum_out_p_ctg_gfa_seq_fa_len_circular__128922_127786.
- D-Tagatose 1,6-biphosphate <-> Glycerone-phosphate + Glyceraldehyde3-phosphate in the cytosol. D-tagatose 1,6-bisphosphate D-glyceraldehyde-3-phosphate-lyase (glycerone-phosphate-forming) (EC 4.1.2.40), encoded by Cecum_out_p_ctg_gfa_seq_fa_len_circular__1619947_1620879.

lactose and galactose degradation I
- ATP + D-Tagatose 6-phosphate -> H+ + ADP + D-Tagatose 1,6-biphosphate in the cytosol. ATP:D-tagatose-6-phosphate 1-phosphotransferase (EC 2.7.1.11), encoded by Cecum_out_p_ctg_gfa_seq_fa_len_circular__128922_127786.
- D-Tagatose 1,6-biphosphate <-> Glycerone-phosphate + Glyceraldehyde3-phosphate in the cytosol. D-tagatose 1,6-bisphosphate D-glyceraldehyde-3-phosphate-lyase (glycerone-phosphate-forming) (EC 4.1.2.40), encoded by Cecum_out_p_ctg_gfa_seq_fa_len_circular__1619947_1620879.

N-acetyl-D-galactosamine degradation
- ATP + D-Tagatose 6-phosphate -> H+ + ADP + D-Tagatose 1,6-biphosphate in the cytosol. ATP:D-tagatose-6-phosphate 1-phosphotransferase (EC 2.7.1.11), encoded by Cecum_out_p_ctg_gfa_seq_fa_len_circular__128922_127786.
- D-Tagatose 1,6-biphosphate <-> Glycerone-phosphate + Glyceraldehyde3-phosphate in the cytosol. D-tagatose 1,6-bisphosphate D-glyceraldehyde-3-phosphate-lyase (glycerone-phosphate-forming) (EC 4.1.2.40), encoded by Cecum_out_p_ctg_gfa_seq_fa_len_circular__1619947_1620879.

D-galactosamine and N-acetyl-D-galactosamine degradation
- ATP + D-Tagatose 6-phosphate -> H+ + ADP + D-Tagatose 1,6-biphosphate in the cytosol. ATP:D-tagatose-6-phosphate 1-phosphotransferase (EC 2.7.1.11), encoded by Cecum_out_p_ctg_gfa_seq_fa_len_circular__128922_127786.
- D-Tagatose 1,6-biphosphate <-> Glycerone-phosphate + Glyceraldehyde3-phosphate in the cytosol. D-tagatose 1,6-bisphosphate D-glyceraldehyde-3-phosphate-lyase (glycerone-phosphate-forming) (EC 4.1.2.40), encoded by Cecum_out_p_ctg_gfa_seq_fa_len_circular__1619947_1620879.

D-tagatose degradation
- D-Tagatose 1,6-biphosphate <-> Glycerone-phosphate + Glyceraldehyde3-phosphate in the cytosol. D-tagatose 1,6-bisphosphate D-glyceraldehyde-3-phosphate-lyase (glycerone-phosphate-forming) (EC 4.1.2.40), encoded by Cecum_out_p_ctg_gfa_seq_fa_len_circular__1619947_1620879.

pyrimidine ribonucleosides salvage II
- H2O + Uridine <-> Uracil + D-Ribose in the cytosol. Uridine ribohydrolase (EC 3.2.2.3), encoded by Cecum_out_p_ctg_gfa_seq_fa_len_circular__200178_198439.
- H2O + Uridine <-> Uracil + beta-D-Ribofuranose in the cytosol. Uridine ribohydrolase (EC 3.2.2.3), encoded by Cecum_out_p_ctg_gfa_seq_fa_len_circular__200178_198439.

pyrimidine ribonucleosides salvage III
- H2O + Uridine <-> Uracil + D-Ribose in the cytosol. Uridine ribohydrolase (EC 3.2.2.3), encoded by Cecum_out_p_ctg_gfa_seq_fa_len_circular__200178_198439.
- H2O + Uridine <-> Uracil + beta-D-Ribofuranose in the cytosol. Uridine ribohydrolase (EC 3.2.2.3), encoded by Cecum_out_p_ctg_gfa_seq_fa_len_circular__200178_198439.

inosine-5'-phosphate biosynthesis I
- Adenylosuccinate <-> AMP + Fumarate in the cytosol. N6-(1,2-dicarboxyethyl)AMP AMP-lyase (fumarate-forming) (EC 4.3.2.2), encoded by Cecum_out_p_ctg_gfa_seq_fa_len_circular__1575254_1576597.
- SAICAR <-> H+ + Fumarate + AICAR in the cytosol. 1-(5'-Phosphoribosyl)-5-amino-4-(N-succinocarboxamide)-imidazole AMP-lyase (EC 4.3.2.2), encoded by Cecum_out_p_ctg_gfa_seq_fa_len_circular__1575254_1576597.

IMPSYN-HIGH-HCO3
- Adenylosuccinate <-> AMP + Fumarate in the cytosol. N6-(1,2-dicarboxyethyl)AMP AMP-lyase (fumarate-forming) (EC 4.3.2.2), encoded by Cecum_out_p_ctg_gfa_seq_fa_len_circular__1575254_1576597.
- SAICAR <-> H+ + Fumarate + AICAR in the cytosol. 1-(5'-Phosphoribosyl)-5-amino-4-(N-succinocarboxamide)-imidazole AMP-lyase (EC 4.3.2.2), encoded by Cecum_out_p_ctg_gfa_seq_fa_len_circular__1575254_1576597.

pyruvate fermentation to butanol II (engineered)
- NAD + CoA + Butanal <-> H+ + NADH + Butyryl-CoA in the cytosol. butanal:NAD+ oxidoreductase (CoA-acylating) (EC 1.2.1.57), encoded by Cecum_out_p_ctg_gfa_seq_fa_len_circular__1164324_1166786.
- CoA + NADP + Butanal <-> H+ + NADPH + Butyryl-CoA in the cytosol. butanal:NADP+ oxidoreductase (CoA-acylating) (EC 1.2.1.57), encoded by Cecum_out_p_ctg_gfa_seq_fa_len_circular__1164324_1166786.

N10-formyl-tetrahydrofolate biosynthesis
- NADP + 5-10-Methylenetetrahydrofolate <-> NADPH + 5-10-Methenyltetrahydrofolate in the cytosol. 5,10-methylenetetrahydrofolate:NADP+ oxidoreductase (EC 1.5.1.5), encoded by Cecum_out_p_ctg_gfa_seq_fa_len_circular__1342557_1343375.
- H2O + 5-10-Methenyltetrahydrofolate <-> H+ + 10-Formyltetrahydrofolate in the cytosol. 5,10-Methenyltetrahydrofolate 5-hydrolase(decyclizing) (EC 3.5.4.9), encoded by Cecum_out_p_ctg_gfa_seq_fa_len_circular__1342557_1343375.

formaldehyde oxidation VII (THF pathway)
- NADP + 5-10-Methylenetetrahydrofolate <-> NADPH + 5-10-Methenyltetrahydrofolate in the cytosol. 5,10-methylenetetrahydrofolate:NADP+ oxidoreductase (EC 1.5.1.5), encoded by Cecum_out_p_ctg_gfa_seq_fa_len_circular__1342557_1343375.
- H2O + 5-10-Methenyltetrahydrofolate <-> H+ + 10-Formyltetrahydrofolate in the cytosol. 5,10-Methenyltetrahydrofolate 5-hydrolase(decyclizing) (EC 3.5.4.9), encoded by Cecum_out_p_ctg_gfa_seq_fa_len_circular__1342557_1343375.

aldoxime degradation
- H2O + Nicotinamide -> NH3 + Niacin in the cytosol. Nicotinamide amidohydrolase (EC 3.5.1.19), encoded by Cecum_out_p_ctg_gfa_seq_fa_len_circular__409736_408330.

NAD salvage pathway I (PNC VI cycle)
- H2O + Nicotinamide -> NH3 + Niacin in the cytosol. Nicotinamide amidohydrolase (EC 3.5.1.19), encoded by Cecum_out_p_ctg_gfa_seq_fa_len_circular__409736_408330.

4-hydroxymandelate degradation
- H2O + NAD + p-Hydroxybenzaldehyde <-> 2 H+ + NADH + 4-Hydroxybenzoate in the cytosol. 4-hydroxybenzaldehyde:NAD+ oxidoreductase (EC 1.2.1.28), encoded by Cecum_out_p_ctg_gfa_seq_fa_len_circular__186101_184662.
- H2O + NAD + 3-Hydroxybenzaldehyde <-> 2 H+ + NADH + 3-Hydroxybenzoate in the cytosol. 3-hydroxybenzaldehyde:NAD+ oxidoreductase (EC 1.2.1.28), encoded by Cecum_out_p_ctg_gfa_seq_fa_len_circular__186101_184662.

D-arabinose degradation I
- H2O + NAD + Glycolaldehyde <-> 2 H+ + NADH + Glycolate in the cytosol. glycolaldehyde:NAD+ oxidoreductase (EC 1.2.1.21), encoded by Cecum_out_p_ctg_gfa_seq_fa_len_circular__186101_184662.
- H2O + NAD + L-Lactaldehyde -> 2 H+ + NADH + L-Lactate in the cytosol. (S)-lactaldehyde:NAD+ oxidoreductase (EC 1.2.1.21), encoded by Cecum_out_p_ctg_gfa_seq_fa_len_circular__186101_184662.

aminopropanol phosphate biosynthesis II
- NAD + L-Threonine -> H+ + NADH + L-2-Amino-acetoacetate in the cytosol. L-Threonine:NAD+ oxidoreductase (EC 1.1.1.103), encoded by Cecum_out_p_ctg_gfa_seq_fa_len_circular__1164324_1166786 or Cecum_out_p_ctg_gfa_seq_fa_len_circular__183885_182737.

L-threonine degradation II
- NAD + L-Threonine -> H+ + NADH + L-2-Amino-acetoacetate in the cytosol. L-Threonine:NAD+ oxidoreductase (EC 1.1.1.103), encoded by Cecum_out_p_ctg_gfa_seq_fa_len_circular__1164324_1166786 or Cecum_out_p_ctg_gfa_seq_fa_len_circular__183885_182737.

UDP-beta-L-arabinose biosynthesis I (from UDP-alpha-D-xylose)
- UDP-L-arabinose <-> UDP-xylose in the cytosol. UDP-L-arabinose 4-epimerase (EC 5.1.3.5), encoded by Cecum_out_p_ctg_gfa_seq_fa_len_circular__1583306_1584298.

photorespiration II
- 2-Phospho-D-glycerate <-> 3-Phosphoglycerate in the cytosol. 2-Phospho-D-glycerate 2,3-phosphomutase (EC 5.4.2.12), encoded by Cecum_out_p_ctg_gfa_seq_fa_len_circular__267721_266207.

purine deoxyribonucleosides salvage
- H+ + ATP + dAMP <-> ADP + dADP in the cytosol. ATP:dAMP phosphotransferase (EC 2.7.4.3), encoded by Cecum_out_p_ctg_gfa_seq_fa_len_circular__287386_286739.

tetrahydrofolate salvage from 5,10-methenyltetrahydrofolate
- H2O + 5-10-Methenyltetrahydrofolate <-> H+ + 10-Formyltetrahydrofolate in the cytosol. 5,10-Methenyltetrahydrofolate 5-hydrolase(decyclizing) (EC 3.5.4.9), encoded by Cecum_out_p_ctg_gfa_seq_fa_len_circular__1342557_1343375.

beta-(1,4)-mannan degradation
- D-mannose-6-phosphate <-> D-Mannose1-phosphate in the cytosol. D-Mannose 6-phosphate 1,6-phosphomutase (EC 5.4.2.8, 2.7.5.7), encoded by Cecum_out_p_ctg_gfa_seq_fa_len_circular__791526_789829.

beta-1,4-D-mannosyl-N-acetyl-D-glucosamine degradation
- D-mannose-6-phosphate <-> D-Mannose1-phosphate in the cytosol. D-Mannose 6-phosphate 1,6-phosphomutase (EC 5.4.2.8, 2.7.5.7), encoded by Cecum_out_p_ctg_gfa_seq_fa_len_circular__791526_789829.

pyridoxal 5'-phosphate biosynthesis I
- H2O + NAD + D-Erythrose4-phosphate <-> 2 H+ + NADH + 4-Phosphoerythronate in the cytosol. D-erythrose 4-phosphate:NAD+ oxidoreductase (EC 1.2.1.72), encoded by Cecum_out_p_ctg_gfa_seq_fa_len_circular__270844_269846.
- H+ + Pyruvate + Glyceraldehyde3-phosphate -> CO2 + 1-deoxy-D-xylulose5-phosphate in the cytosol. 1-Deoxy-D-xylulose-5-phosphate pyruvate-lyase (carboxylating) (EC 2.2.1.7, 4.1.3.37), encoded by Cecum_out_p_ctg_gfa_seq_fa_len_circular__1340624_1342264.

pyrimidine ribonucleosides degradation
- Phosphate + Uridine <-> Ribose 1-phosphate + Uracil in the cytosol. Uridine:phosphate alpha-D-ribosyltransferase (EC 2.4.2.2, 2.4.2.3), encoded by Cecum_out_p_ctg_gfa_seq_fa_len_circular__987183_988376.
- Ribose 1-phosphate + 5-FU <-> Phosphate + 5-Fluorouridine in the cytosol. 5-fluorouridine:phosphate alpha-D-ribosyltransferase (EC 2.4.2.2, 2.4.2.3), encoded by Cecum_out_p_ctg_gfa_seq_fa_len_circular__987183_988376.

chitin derivatives degradation
- N-Acetyl-D-glucosamine 6-phosphate <-> N-Acetyl-D-glucosamine1-phosphate in the cytosol. N-Acetyl-D-glucosamine 1-phosphate 1,6-phosphomutase (EC 5.4.2.3, 2.7.5.2), encoded by Cecum_out_p_ctg_gfa_seq_fa_len_circular__1473031_1474389.

glycerol degradation III
- H+ + NADH + Propanal <-> NAD + Optal in the cytosol. Propane-1,3-diol:NAD+ 1-oxidoreductase (EC 1.1.1.1), encoded by Cecum_out_p_ctg_gfa_seq_fa_len_circular__1164390_1166792 or Cecum_out_p_ctg_gfa_seq_fa_len_circular__183885_182737.
- NAD + 1,3-Propanediol <-> H+ + NADH + 3-Hydroxypropanal in the cytosol. propane-1,3-diol:NAD+ 1-oxidoreductase (EC 1.1.1.202), encoded by Cecum_out_p_ctg_gfa_seq_fa_len_circular__1164324_1166786 or Cecum_out_p_ctg_gfa_seq_fa_len_circular__183885_182737.

L-lysine degradation IV
- H2O + NAD + 5-Oxopentanoate <-> 2 H+ + NADH + Glutarate in the cytosol. glutarate-semialdehyde:NAD+ oxidoreductase (EC 1.2.1.20), encoded by Cecum_out_p_ctg_gfa_seq_fa_len_circular__186080_184671.

L-phenylalanine degradation II (anaerobic)
- H2O + NAD + alpha-Tolualdehyde <-> H+ + NADH + PACT in the cytosol. Phenylacetaldehyde:NAD+ oxidoreductase (EC 1.2.1.5), encoded by Cecum_out_p_ctg_gfa_seq_fa_len_circular__186107_184677.

phenylethylamine degradation II
- H2O + NAD + alpha-Tolualdehyde <-> H+ + NADH + PACT in the cytosol. Phenylacetaldehyde:NAD+ oxidoreductase (EC 1.2.1.5), encoded by Cecum_out_p_ctg_gfa_seq_fa_len_circular__186107_184677.

styrene degradation
- H2O + NAD + alpha-Tolualdehyde <-> H+ + NADH + PACT in the cytosol. Phenylacetaldehyde:NAD+ oxidoreductase (EC 1.2.1.5), encoded by Cecum_out_p_ctg_gfa_seq_fa_len_circular__186107_184677.

phenylethanol degradation
- H2O + NAD + alpha-Tolualdehyde <-> H+ + NADH + PACT in the cytosol. Phenylacetaldehyde:NAD+ oxidoreductase (EC 1.2.1.5), encoded by Cecum_out_p_ctg_gfa_seq_fa_len_circular__186107_184677.

glycine betaine biosynthesis I (Gram-negative bacteria)
- H2O + NAD + Betaine aldehyde -> 2 H+ + NADH + BET in the cytosol. p-cumic alcohol:NAD+ oxidoreductase (EC 1.2.1.8), encoded by Cecum_out_p_ctg_gfa_seq_fa_len_circular__186080_184671.
- H2O + NADP + Betaine aldehyde <-> 2 H+ + NADPH + BET in the cytosol. p-Cumic alcohol:NADP+ oxidoreductase (EC 1.2.1.8), encoded by Cecum_out_p_ctg_gfa_seq_fa_len_circular__186080_184671.

choline degradation I
- H2O + NAD + Betaine aldehyde -> 2 H+ + NADH + BET in the cytosol. p-cumic alcohol:NAD+ oxidoreductase (EC 1.2.1.8), encoded by Cecum_out_p_ctg_gfa_seq_fa_len_circular__186080_184671.
- H2O + NADP + Betaine aldehyde <-> 2 H+ + NADPH + BET in the cytosol. p-Cumic alcohol:NADP+ oxidoreductase (EC 1.2.1.8), encoded by Cecum_out_p_ctg_gfa_seq_fa_len_circular__186080_184671.

glycine betaine biosynthesis II (Gram-positive bacteria)
- H2O + NAD + Betaine aldehyde -> 2 H+ + NADH + BET in the cytosol. p-cumic alcohol:NAD+ oxidoreductase (EC 1.2.1.8), encoded by Cecum_out_p_ctg_gfa_seq_fa_len_circular__186080_184671.
- H2O + NADP + Betaine aldehyde <-> 2 H+ + NADPH + BET in the cytosol. p-Cumic alcohol:NADP+ oxidoreductase (EC 1.2.1.8), encoded by Cecum_out_p_ctg_gfa_seq_fa_len_circular__186080_184671.

catechol degradation to 2-hydroxypentadienoate II
- H2O + NAD + 2-Hydroxymuconic semialdehyde <-> 2 H+ + NADH + 2-Hydroxymuconate in the cytosol. 2-Hydroxymuconate semialdehyde:NAD+ 6-oxidoreductase (EC 1.2.1.85), encoded by Cecum_out_p_ctg_gfa_seq_fa_len_circular__186101_184662.

protocatechuate degradation III (para-cleavage pathway)
- H2O + NAD + 2-Hydroxymuconic semialdehyde <-> 2 H+ + NADH + 2-Hydroxymuconate in the cytosol. 2-Hydroxymuconate semialdehyde:NAD+ 6-oxidoreductase (EC 1.2.1.85), encoded by Cecum_out_p_ctg_gfa_seq_fa_len_circular__186101_184662.

4-amino-3-hydroxybenzoate degradation
- H2O + NAD + 2-Hydroxymuconic semialdehyde <-> 2 H+ + NADH + 2-Hydroxymuconate in the cytosol. 2-Hydroxymuconate semialdehyde:NAD+ 6-oxidoreductase (EC 1.2.1.85), encoded by Cecum_out_p_ctg_gfa_seq_fa_len_circular__186101_184662.

2,3-dihydroxybenzoate degradation
- H2O + NAD + 2-Hydroxymuconic semialdehyde <-> 2 H+ + NADH + 2-Hydroxymuconate in the cytosol. 2-Hydroxymuconate semialdehyde:NAD+ 6-oxidoreductase (EC 1.2.1.85), encoded by Cecum_out_p_ctg_gfa_seq_fa_len_circular__186101_184662.

naphthalene degradation (aerobic)
- H2O + NAD + Salicylaldehyde <-> 2 H+ + NADH + SALC in the cytosol. salicylaldehyde:NAD+ oxidoreductase (EC 1.2.1.65), encoded by Cecum_out_p_ctg_gfa_seq_fa_len_circular__186101_184662.

carbaryl degradation
- H2O + NAD + Salicylaldehyde <-> 2 H+ + NADH + SALC in the cytosol. salicylaldehyde:NAD+ oxidoreductase (EC 1.2.1.65), encoded by Cecum_out_p_ctg_gfa_seq_fa_len_circular__186101_184662.

L-histidine biosynthesis
- H2O + L-histidinol-phosphate -> Phosphate + L-Histidinol in the cytosol. L-Histidinol-phosphate phosphohydrolase (EC 3.1.3.15), encoded by Cecum_out_p_ctg_gfa_seq_fa_len_circular__1082307_1084343.

L-arginine degradation VIII (arginine oxidase pathway)
- H2O + NAD + 4-Guanidinobutanal <-> 2 H+ + NADH + 4-Guanidinobutanoate in the cytosol. 4-Guanidinobutanal:NAD+ 1-oxidoreductase (EC 1.2.1.54), encoded by Cecum_out_p_ctg_gfa_seq_fa_len_circular__186101_184662.

L-arginine degradation IX (arginine:pyruvate transaminase pathway)
- H2O + NAD + 4-Guanidinobutanal <-> 2 H+ + NADH + 4-Guanidinobutanoate in the cytosol. 4-Guanidinobutanal:NAD+ 1-oxidoreductase (EC 1.2.1.54), encoded by Cecum_out_p_ctg_gfa_seq_fa_len_circular__186101_184662.

fructose degradation
- ATP + D-Tagatose 6-phosphate -> H+ + ADP + D-Tagatose 1,6-biphosphate in the cytosol. ATP:D-tagatose-6-phosphate 1-phosphotransferase (EC 2.7.1.11), encoded by Cecum_out_p_ctg_gfa_seq_fa_len_circular__128922_127786.

4-nitrotoluene degradation II
- H2O + NAD + 2-Aminomuconate semialdehyde <-> 3 H+ + NADH + o-Aminomuconate in the cytosol. 2-Aminomuconate semialdehyde:NAD+ 6-oxidoreductase (EC 1.2.1.32), encoded by Cecum_out_p_ctg_gfa_seq_fa_len_circular__186101_184662.
- H2O + NAD + 2-Hydroxy-5-methyl-cis,cis-muconic semialdehyde <-> 2 H+ + NADH + 2-Hydroxy-5-methyl-cis,cis-muconate in the cytosol. 2-hydroxy-5-methyl-cis,cis-muconic semialdehyde:NAD+ 6-oxidoreductase (EC 1.2.1.32), encoded by Cecum_out_p_ctg_gfa_seq_fa_len_circular__186101_184662.

4-chloronitrobenzene degradation
- H2O + NAD + 2-Aminomuconate semialdehyde <-> 3 H+ + NADH + o-Aminomuconate in the cytosol. 2-Aminomuconate semialdehyde:NAD+ 6-oxidoreductase (EC 1.2.1.32), encoded by Cecum_out_p_ctg_gfa_seq_fa_len_circular__186101_184662.
- H2O + NAD + 2-Hydroxy-5-methyl-cis,cis-muconic semialdehyde <-> 2 H+ + NADH + 2-Hydroxy-5-methyl-cis,cis-muconate in the cytosol. 2-hydroxy-5-methyl-cis,cis-muconic semialdehyde:NAD+ 6-oxidoreductase (EC 1.2.1.32), encoded by Cecum_out_p_ctg_gfa_seq_fa_len_circular__186101_184662.

2-amino-3-carboxymuconate semialdehyde degradation to 2-hydroxypentadienoate
- H2O + NAD + 2-Aminomuconate semialdehyde <-> 3 H+ + NADH + o-Aminomuconate in the cytosol. 2-Aminomuconate semialdehyde:NAD+ 6-oxidoreductase (EC 1.2.1.32), encoded by Cecum_out_p_ctg_gfa_seq_fa_len_circular__186101_184662.
- H2O + NAD + 2-Hydroxy-5-methyl-cis,cis-muconic semialdehyde <-> 2 H+ + NADH + 2-Hydroxy-5-methyl-cis,cis-muconate in the cytosol. 2-hydroxy-5-methyl-cis,cis-muconic semialdehyde:NAD+ 6-oxidoreductase (EC 1.2.1.32), encoded by Cecum_out_p_ctg_gfa_seq_fa_len_circular__186101_184662.

2-aminophenol degradation
- H2O + NAD + 2-Aminomuconate semialdehyde <-> 3 H+ + NADH + o-Aminomuconate in the cytosol. 2-Aminomuconate semialdehyde:NAD+ 6-oxidoreductase (EC 1.2.1.32), encoded by Cecum_out_p_ctg_gfa_seq_fa_len_circular__186101_184662.
- H2O + NAD + 2-Hydroxy-5-methyl-cis,cis-muconic semialdehyde <-> 2 H+ + NADH + 2-Hydroxy-5-methyl-cis,cis-muconate in the cytosol. 2-hydroxy-5-methyl-cis,cis-muconic semialdehyde:NAD+ 6-oxidoreductase (EC 1.2.1.32), encoded by Cecum_out_p_ctg_gfa_seq_fa_len_circular__186101_184662.

L-leucine degradation I
- ATP + H2CO3 + Dimethylacryloyl-CoA -> Phosphate + H+ + ADP + 3-Methylglutaconyl-CoA in the cytosol. 3-Methylcrotonoyl-CoA:carbon-dioxide ligase (ADP-forming) (EC 6.4.1.4), encoded by Cecum_out_p_ctg_gfa_seq_fa_len_circular__479170_477836.

protocatechuate degradation I (meta-cleavage pathway)
- H2O + NAD + 5-Carboxymethyl-2-hydroxymuconic semialdehyde <-> 2 H+ + NADH + 5-Carboxymethyl-2-hydroxymuconate in the cytosol. 5-carboxymethyl-2-hydroxymuconic-semialdehyde:NAD+ oxidoreductase (EC 1.2.1.60), encoded by Cecum_out_p_ctg_gfa_seq_fa_len_circular__186080_184671.

cyclohexanol degradation
- H2O + NADP + 6-Oxohexanoate <-> 2 H+ + NADPH + Adipate in the cytosol. 6-Oxohexanoate:NADP oxidoreductase (EC 1.2.1.63), encoded by Cecum_out_p_ctg_gfa_seq_fa_len_circular__186080_184671.

nylon-6 oligomer degradation
- H2O + NADP + 6-Oxohexanoate <-> 2 H+ + NADPH + Adipate in the cytosol. 6-Oxohexanoate:NADP oxidoreductase (EC 1.2.1.63), encoded by Cecum_out_p_ctg_gfa_seq_fa_len_circular__186080_184671.

4-toluenesulfonate degradation I
- NAD + 4-Sulfobenzyl alcohol <-> H+ + NADH + 4-Sulfobenzaldehyde in the cytosol. 4-(hydroxymethyl)benzenesulfonate:NAD+ oxidoreductase (EC 1.1.1.257), encoded by Cecum_out_p_ctg_gfa_seq_fa_len_circular__186080_184671.
- H2O + NAD + 4-Sulfobenzaldehyde <-> 2 H+ + NADH + 4-Sulfobenzoate in the cytosol. 4-formylbenzenesulfonate:NAD+ oxidoreductase (EC 1.2.1.62), encoded by Cecum_out_p_ctg_gfa_seq_fa_len_circular__186080_184671.

PYR-TO-BUT-NADPH
- 2 H+ + NADPH + Acetoacetyl-CoA -> NADP + 3-Hydroxybutanoyl-CoA in the cytosol. (S)-3-Hydroxybutanoyl-CoA:NADP+ oxidoreductase (EC 1.1.1.36), encoded by Cecum_out_p_ctg_gfa_seq_fa_len_circular__482071_481331.

thiazole component of thiamine diphosphate biosynthesis II
- H+ + Pyruvate + Glyceraldehyde3-phosphate -> CO2 + 1-deoxy-D-xylulose5-phosphate in the cytosol. 1-Deoxy-D-xylulose-5-phosphate pyruvate-lyase (carboxylating) (EC 2.2.1.7, 4.1.3.37), encoded by Cecum_out_p_ctg_gfa_seq_fa_len_circular__1340624_1342264.

thiazole component of thiamine diphosphate biosynthesis I
- H+ + Pyruvate + Glyceraldehyde3-phosphate -> CO2 + 1-deoxy-D-xylulose5-phosphate in the cytosol. 1-Deoxy-D-xylulose-5-phosphate pyruvate-lyase (carboxylating) (EC 2.2.1.7, 4.1.3.37), encoded by Cecum_out_p_ctg_gfa_seq_fa_len_circular__1340624_1342264.

THIAZOLE-SYN-GS1
- H+ + Pyruvate + Glyceraldehyde3-phosphate -> CO2 + 1-deoxy-D-xylulose5-phosphate in the cytosol. 1-Deoxy-D-xylulose-5-phosphate pyruvate-lyase (carboxylating) (EC 2.2.1.7, 4.1.3.37), encoded by Cecum_out_p_ctg_gfa_seq_fa_len_circular__1340624_1342264.

4-coumarate degradation (anaerobic)
- H2O + NAD + Vanillin -> 2 H+ + NADH + Vanillate in the cytosol. vanillin:NAD oxidoreductase (EC 1.2.1.67), encoded by Cecum_out_p_ctg_gfa_seq_fa_len_circular__186101_184662.
- H2O + NAD + Protocatechualdehyde <-> H+ + NADH + Protocatechuate in the cytosol. Vanillin: NAD oxidoreductase (34dhbald) (EC 1.2.1.67), encoded by Cecum_out_p_ctg_gfa_seq_fa_len_circular__186101_184662.

vanillin and vanillate degradation I
- H2O + NAD + Vanillin -> 2 H+ + NADH + Vanillate in the cytosol. vanillin:NAD oxidoreductase (EC 1.2.1.67), encoded by Cecum_out_p_ctg_gfa_seq_fa_len_circular__186101_184662.
- H2O + NAD + Protocatechualdehyde <-> H+ + NADH + Protocatechuate in the cytosol. Vanillin: NAD oxidoreductase (34dhbald) (EC 1.2.1.67), encoded by Cecum_out_p_ctg_gfa_seq_fa_len_circular__186101_184662.

vanillin and vanillate degradation II
- H2O + NAD + Vanillin -> 2 H+ + NADH + Vanillate in the cytosol. vanillin:NAD oxidoreductase (EC 1.2.1.67), encoded by Cecum_out_p_ctg_gfa_seq_fa_len_circular__186101_184662.
- H2O + NAD + Protocatechualdehyde <-> H+ + NADH + Protocatechuate in the cytosol. Vanillin: NAD oxidoreductase (34dhbald) (EC 1.2.1.67), encoded by Cecum_out_p_ctg_gfa_seq_fa_len_circular__186101_184662.

4-coumarate degradation (aerobic)
- H2O + NAD + Vanillin -> 2 H+ + NADH + Vanillate in the cytosol. vanillin:NAD oxidoreductase (EC 1.2.1.67), encoded by Cecum_out_p_ctg_gfa_seq_fa_len_circular__186101_184662.
- H2O + NAD + Protocatechualdehyde <-> H+ + NADH + Protocatechuate in the cytosol. Vanillin: NAD oxidoreductase (34dhbald) (EC 1.2.1.67), encoded by Cecum_out_p_ctg_gfa_seq_fa_len_circular__186101_184662.

trans-caffeate degradation (aerobic)
- H2O + NAD + Vanillin -> 2 H+ + NADH + Vanillate in the cytosol. vanillin:NAD oxidoreductase (EC 1.2.1.67), encoded by Cecum_out_p_ctg_gfa_seq_fa_len_circular__186101_184662.
- H2O + NAD + Protocatechualdehyde <-> H+ + NADH + Protocatechuate in the cytosol. Vanillin: NAD oxidoreductase (34dhbald) (EC 1.2.1.67), encoded by Cecum_out_p_ctg_gfa_seq_fa_len_circular__186101_184662.

sulfoacetaldehyde degradation II
- H2O + NAD + Sulfoacetaldehyde <-> 2 H+ + NADH + Sulfoacetate in the cytosol. sulfoacetaldehyde:NAD+ oxidoreductase (EC 1.2.1.73), encoded by Cecum_out_p_ctg_gfa_seq_fa_len_circular__186080_184671.

candicidin biosynthesis
- Acetyl-CoA + carboxybiotin -> Malonyl-CoA + BIOT in the cytosol. Acetyl-CoA carbon-dioxide ligase (EC 2.1.3.15), encoded by Cecum_out_p_ctg_gfa_seq_fa_len_circular__476929_476147 and Cecum_out_p_ctg_gfa_seq_fa_len_circular__477761_476952.
- Acetyl-CoA + Carboxybiotin-carboxyl-carrier protein -> Malonyl-CoA + Holo-[carboxylase] in the cytosol. Acetyl-CoA:carbon-dioxide ligase (ADP-forming) (EC 2.1.3.15), encoded by Cecum_out_p_ctg_gfa_seq_fa_len_circular__476929_476147 and Cecum_out_p_ctg_gfa_seq_fa_len_circular__477761_476952.

mycobactin biosynthesis
- Malonyl-CoA + ACP -> CoA + Malonyl-acyl-carrierprotein- in the cytosol. Malonyl-CoA:[acyl-carrier-protein] S-malonyltransferase (EC 2.3.1.85, 2.3.1.86), encoded by Cecum_out_p_ctg_gfa_seq_fa_len_circular__1006791_1005307 or Cecum_out_p_ctg_gfa_seq_fa_len_circular__481996_481331 or Cecum_out_p_ctg_gfa_seq_fa_len_circular__483014_482064.

mupirocin biosynthesis
- Malonyl-CoA + ACP -> CoA + Malonyl-acyl-carrierprotein- in the cytosol. Malonyl-CoA:[acyl-carrier-protein] S-malonyltransferase (EC 2.3.1.85, 2.3.1.86), encoded by Cecum_out_p_ctg_gfa_seq_fa_len_circular__1006791_1005307 or Cecum_out_p_ctg_gfa_seq_fa_len_circular__481996_481331 or Cecum_out_p_ctg_gfa_seq_fa_len_circular__483014_482064.

bryostatin biosynthesis
- Malonyl-CoA + ACP -> CoA + Malonyl-acyl-carrierprotein- in the cytosol. Malonyl-CoA:[acyl-carrier-protein] S-malonyltransferase (EC 2.3.1.85, 2.3.1.86), encoded by Cecum_out_p_ctg_gfa_seq_fa_len_circular__1006791_1005307 or Cecum_out_p_ctg_gfa_seq_fa_len_circular__481996_481331 or Cecum_out_p_ctg_gfa_seq_fa_len_circular__483014_482064.

pederin biosynthesis
- Malonyl-CoA + ACP -> CoA + Malonyl-acyl-carrierprotein- in the cytosol. Malonyl-CoA:[acyl-carrier-protein] S-malonyltransferase (EC 2.3.1.85, 2.3.1.86), encoded by Cecum_out_p_ctg_gfa_seq_fa_len_circular__1006791_1005307 or Cecum_out_p_ctg_gfa_seq_fa_len_circular__481996_481331 or Cecum_out_p_ctg_gfa_seq_fa_len_circular__483014_482064.

PWY-8438
- Malonyl-CoA + ACP -> CoA + Malonyl-acyl-carrierprotein- in the cytosol. Malonyl-CoA:[acyl-carrier-protein] S-malonyltransferase (EC 2.3.1.85, 2.3.1.86), encoded by Cecum_out_p_ctg_gfa_seq_fa_len_circular__1006791_1005307 or Cecum_out_p_ctg_gfa_seq_fa_len_circular__481996_481331 or Cecum_out_p_ctg_gfa_seq_fa_len_circular__483014_482064.

L-selenocysteine biosynthesis I (bacteria)
- ATP + L-Serine + tRNA(Ser) <-> PPi + 2 H+ + AMP + L-Seryl-tRNA(Ser) in the cytosol. L-Serine:tRNA(Ser) ligase (AMP-forming) (EC 6.1.1.11), encoded by Cecum_out_p_ctg_gfa_seq_fa_len_circular__447306_448562.

queuosine biosynthesis
- Base Q + tRNA guanine <-> H+ + Guanine + tRNA queuine in the cytosol. tRNA-guanine:queuine tRNA-ribosyltransferase (EC 2.4.2.29), encoded by Cecum_out_p_ctg_gfa_seq_fa_len_circular__1609002_1610105.

queuosine biosynthesis III (queuosine salvage)
- Base Q + tRNA guanine <-> H+ + Guanine + tRNA queuine in the cytosol. tRNA-guanine:queuine tRNA-ribosyltransferase (EC 2.4.2.29), encoded by Cecum_out_p_ctg_gfa_seq_fa_len_circular__1609002_1610105.

pyrimidine deoxyribonucleotide phosphorylation
- ATP + Deoxynucleoside phosphate <-> ADP + Deoxynucleoside diphosphate in the cytosol. ATP:deoxynucleoside-phosphate phosphotransferase (EC 2.7.4.25, 2.7.4.14, 2.7.4.13), encoded by Cecum_out_p_ctg_gfa_seq_fa_len_circular__140308_139673.

sterol biosynthesis (methylotrophs)
- 3 H+ + 3 NADPH + 3 O2 + Methostenol -> 4 H2O + 3 NADP + CO2 + Lathosterol in the cytosol. rxn06655 (EC 1.1.1.170), encoded by Cecum_out_p_ctg_gfa_seq_fa_len_circular__866565_862381.

tetrapyrrole biosynthesis I (from glutamate)
- ATP + L-Glutamate + tRNA-Glu -> PPi + H+ + AMP + L-Glutamyl-tRNA-Glu in the cytosol. L-Glutamate:tRNA(Glu) ligase (AMP-forming) (EC 6.1.1.24), encoded by Cecum_out_p_ctg_gfa_seq_fa_len_circular__452888_451335.

hydrogen production I
- 3 H+ + NADH + 2 Reducedferredoxin -> NAD + 2 Oxidizedferredoxin + 2 H2 in the cytosol. electron bifurcating hydrogenase (NAD, ferredoxin) (EC 1.12.1.4), encoded by Cecum_out_p_ctg_gfa_seq_fa_len_circular__567907_566180 and Cecum_out_p_ctg_gfa_seq_fa_len_circular__569745_567931.